1311573.5 (emmamglass/Bacterial_Pathogens_GENRE_Database): genome-scale metabolic model of Helicobacter pylori UM032
File 1311573.5.sbml in the GitHub repository emmamglass/Bacterial_Pathogens_GENRE_Database.

The model has 890 reactions, 963 metabolites and 560 genes. Metabolites by compartment: cytosol 915, extracellular 48.
The model file names no subsystems; reactions are grouped by the subsystem or pathway that their identifiers have in BiGG, VMH, KEGG or MetaCyc, so a group may be only a fragment of its pathway.

Subsystems (reactions, genes):
- Reactions with no subsystem: 113, 90
- Purine metabolism: 65, 60
- Exchange and demand reactions: 49, 0
- Pyrimidine metabolism: 48, 52
- Transport: 45, 0
- Fatty acid biosynthesis: 42, 11
- Cysteine and methionine metabolism: 20, 24
- Aminoacyl-tRNA biosynthesis: 20, 26
- Porphyrin and chlorophyll metabolism: 20, 20
- Phenylalanine, tyrosine and tryptophan biosynthesis: 19, 21
- Ubiquinone and other terpenoid-quinone biosynthesis: 19, 14
- Lipopolysaccharide biosynthesis: 19, 18
- Folate biosynthesis: 19, 16
- Arginine and proline metabolism: 19, 15
- Glycine, serine and threonine metabolism: 18, 18
- Amino sugar and nucleotide sugar metabolism: 18, 14
- Glycolysis / Gluconeogenesis: 17, 23
- Alanine, aspartate and glutamate metabolism: 15, 15
- Glycerophospholipid metabolism: 15, 13
- Pentose phosphate pathway: 14, 14
- Terpenoid backbone biosynthesis: 12, 12
- Pantothenate and CoA biosynthesis: 10, 7
- Valine, leucine and isoleucine degradation: 10, 3
- Thiamine metabolism: 10, 8
- Lysine biosynthesis: 10, 11
- Nicotinate and nicotinamide metabolism: 10, 11
- Riboflavin metabolism: 9, 7
- Glutathione metabolism: 9, 5
- Selenocompound metabolism: 8, 15
- Citrate cycle (TCA cycle): 8, 10
- Phenylalanine metabolism: 7, 8
- Nitrogen metabolism: 7, 10
- Peptidoglycan biosynthesis: 7, 11
- Fructose and mannose metabolism: 7, 7
- Biotin metabolism: 6, 5
- Propanoate metabolism: 6, 9
- Vitamin B6 metabolism: 6, 4
- Glyoxylate and dicarboxylate metabolism: 6, 12
- Pyruvate metabolism: 6, 9
- Valine, leucine and isoleucine biosynthesis: 5, 1
- Methane metabolism: 5, 5
- Aminobenzoate degradation: 4, 5
- Sulfur metabolism: 4, 3
- Nitrotoluene degradation: 4, 9
- One carbon pool by folate: 4, 4
- Glycerolipid metabolism: 4, 6
- Drug metabolism - other enzymes: 4, 5
- Taurine and hypotaurine metabolism: 3, 3
- D-Glutamine and D-glutamate metabolism: 3, 3
- Drug metabolism - cytochrome P450: 3, 1
- Starch and sucrose metabolism: 3, 3
- Ether lipid metabolism: 3, 3
- Tryptophan metabolism: 3, 4
- Inositol phosphate metabolism: 3, 1
- Monoterpenoid biosynthesis: 3, 1
- Synthesis and degradation of ketone bodies: 2, 3
- Phenylpropanoid biosynthesis: 2, 1
- Chloroalkane and chloroalkene degradation: 2, 3
- Naphthalene degradation: 2, 1
- Fatty Acid Degradation: 2, 2
- molybdenum cofactor biosynthesis: 2, 6
- alpha-Linolenic acid metabolism: 2, 2
- beta-Alanine metabolism: 2, 3
- Streptomycin biosynthesis: 2, 2
- D-Alanine metabolism: 2, 3
- Carbon fixation in photosynthetic organisms: 2, 2
- Cyanoamino acid metabolism: 2, 2
- Kdo transfer to lipid IVA III (Chlamydia): 1, 3
- Metabolism of xenobiotics by cytochrome P450: 1, 1
- Tyrosine metabolism: 1, 1
- Retinol metabolism: 1, 1
- Fatty acid elongation: 1, 1
- benzoyl-CoA degradation I (aerobic): 1, 1
- Arachidonic acid metabolism: 1, 2
- Linoleic acid metabolism: 1, 2
- Biosynthesis of unsaturated fatty acids: 1, 2
- Biosynthesis of ansamycins: 1, 1
- beta-alanine biosynthesis II: 1, 2
- enterobacterial common antigen biosynthesis: 1, 2
- Zeatin biosynthesis: 1, 1
- cyanate degradation: 1, 4
- Sphingolipid metabolism: 1, 1
- Steroid hormone biosynthesis: 1, 1
- Pentose and glucuronate interconversions: 1, 1
- Styrene degradation: 1, 2
- base-degraded thiamine salvage: 1, 1
- Limonene and pinene degradation: 1, 1
- Glycosphingolipid biosynthesis - ganglio series: 1, 1
- superpathway of (Kdo)2-lipid A biosynthesis: 1, 1
- Galactose metabolism: 1, 1
- S-methyl-5'-thioadenosine degradation III: 1, 1
- Benzoate degradation: 1, 1
- Xylene degradation: 1, 1
- superpathway of seleno-compound metabolism: 1, 1
- pyridoxal 5'-phosphate biosynthesis II: 1, 0
- oleate biosynthesis III (cyanobacteria): 1, 0
- superpathway of coenzyme A biosynthesis III (mammals): 1, 0
- superpathway of phospholipid biosynthesis I (bacteria): 1, 0
- hydrogen sulfide biosynthesis II (mammalian): 1, 0
- glycolate degradation II: 1, 0
- superpathway of L-arginine, putrescine, and 4-aminobutanoate degradation: 1, 0
- Steroid biosynthesis: 1, 0
- lovastatin biosynthesis: 1, 0
- Butanoate metabolism: 1, 0
- superpathway of indole-3-acetate conjugate biosynthesis: 1, 0
- Histidine metabolism: 1, 0
- nitrogen fixation I (ferredoxin): 1, 0

Biomass reaction Biomass Reaction: 0.4 Protein biosynthesis + 0.15 RNA transcription + 0.05 DNA replication + 0.05 Lipid + 0.2 Cofactor Pool + 20 H2O + 20 ATP => Biomass + 20 ADP + 20 Phosphate